Path2Models BMID000000141491: Arachidonic acid metabolism
Organism: Herminiimonas arsenicoxydans
3 reactions and 10 genes.
The model assigns no subsystems; reactions are grouped by the KEGG pathway of their KEGG reaction, so a group may be only a fragment of its pathway. Arrows are two-way because the pipeline did not curate directions.

- 15(S)-HPETE(1-) + 2 glutathione <-> glutathione disulfide(2-) + H2O + 15(S)-HETE(1-) in the intracellular. Glutathione: 15-HPETE oxidoreductase (EC 1.11.1.9), encoded by HEAR0287 or HEAR2926. KEGG R07035.
- 2 glutathione + 5(S)-HPTE <-> glutathione disulfide(2-) + H2O + 5-hydroxy-6E,8Z,11Z,14Z-icosatetraenoate in the intracellular. Glutathione: 5-HPETE oxidoreductase (EC 1.11.1.9), encoded by HEAR0287 or HEAR2926. KEGG R07034.
- H(+) + an L-amino acid + leukotriene C4 <-> 5-L-glutamyl amino acid + leukotriene D4 in the intracellular. (5-Glutamyl)-peptide:amino-acid 5-glutamyltransferase (EC 2.3.2.2), encoded by HEAR0614 or HEAR2460 or HEAR2479 or HEAR2674 or MetaCyc_GJCA_587_MONOMER or MetaCyc_GJCA_2370_MONOMER or MetaCyc_GJCA_2389_MONOMER or MetaCyc_GJCA_2575_MONOMER. KEGG R03867.